SRR9274656.asm1 (Gibbons-Lab/2021_microbiome_course_data): Vitamins and Cofactor Biosynthesis
Organism: an organism or community that the file does not name
7 reactions and 5 genes.
The model file names no subsystems; reactions are grouped by the subsystem or pathway that their identifiers have in BiGG, VMH, KEGG or MetaCyc, so a group may be only a fragment of its pathway.

1. Adenosylcobinamide-phosphate synthase (ADCPS1), EC 6.3.1.10
   Adenosyl-cobyric acid + 1-Aminopropan-2-ol + ATP → Adenosyl cobinamide + ADP + H+ + Phosphate  (cytosol)
   Genes: k141_28_546 or (k141_28_131 and k141_28_546)

2. Adenosylcobinamide-phosphate synthase (ADCPS2), EC 6.3.1.10
   Adenosyl-cobyric acid + D-1-Aminopropan-2-ol O-phosphate + ATP → Adenosyl cobinamide phosphate + ADP + H+ + Phosphate  (cytosol)
   Genes: k141_28_546 or (k141_28_131 and k141_28_546)

3. Hydroxymethylpyrimidine kinase (CTP) (HMPK2)
   4-Amino-5-hydroxymethyl-2-methylpyrimidine + CTP → 4-Amino-2-methyl-5-phosphomethylpyrimidine + CDP + H+  (cytosol)
   Genes: k141_28_302

4. Hydroxymethylpyrimidine kinase (UTP) (HMPK3)
   4-Amino-5-hydroxymethyl-2-methylpyrimidine + UTP → 4-Amino-2-methyl-5-phosphomethylpyrimidine + H+ + UDP  (cytosol)
   Genes: k141_28_302

5. Hydroxymethylpyrimidine kinase (GTP) (HMPK4)
   4-Amino-5-hydroxymethyl-2-methylpyrimidine + GTP → 4-Amino-2-methyl-5-phosphomethylpyrimidine + GDP + H+  (cytosol)
   Genes: k141_28_302

6. 5,10-methylenetetrahydrofolate reductase (FADH2) (MTHFR), EC 1.7.99.5
   FADH2 + H+ + 5,10-Methylenetetrahydrofolate → 5-Methyltetrahydrofolate + FAD  (cytosol)
   Genes: k141_36_36

7. Phosphopantothenate-cysteine ligase (PPNCL), EC 6.3.2.5
   D-4'-Phosphopantothenate + CTP + L-Cysteine → N-((R)-4-Phosphopantothenoyl)-L-cysteine + CDP + H+ + Phosphate  (cytosol)
   Genes: k141_33_10

Genes: k141_28_546, k141_28_131, k141_28_302, k141_36_36, k141_33_10